A KEGG organism pathway
Organism: Methylosinus trichosporium (Prokaryotes > Bacteria > Alphaproteobacteria > Methylosinus) (part 4 of 7)
Genes are placed on KEGG's reference pathway by orthology. The organism may not use every step.

Reaction sequence 56 (genes listed for only part of it)
Step 2: 1-Deoxy-D-xylulose 5-phosphate <=> 2-C-Methyl-D-erythritol 4-phosphate. 2-C-Methyl-D-erythritol 4-phosphate + NADP+ <=> 1-Deoxy-D-xylulose 5-phosphate + NADPH + H+ (R05688, EC 1.1.1.267). Catalysed by 1-deoxy-D-xylulose-5-phosphate reductoisomerase: CQW49_00455.
Step 3: 2-C-Methyl-D-erythritol 4-phosphate <=> 4-(Cytidine 5'-diphospho)-2-C-methyl-D-erythritol. 2-C-Methyl-D-erythritol 4-phosphate + CTP <=> 4-(Cytidine 5'-diphospho)-2-C-methyl-D-erythritol + Diphosphate (R05633, EC 2.7.7.60). Catalysed by 2-C-methyl-D-erythritol 4-phosphate cytidylyltransferase / 2-C-methyl-D-erythritol 2,4-cyclodiphosphate synthase: ispDF (CQW49_01675).
Step 4: 4-(Cytidine 5'-diphospho)-2-C-methyl-D-erythritol <=> 2-Phospho-4-(cytidine 5'-diphospho)-2-C-methyl-D-erythritol. 4-(Cytidine 5'-diphospho)-2-C-methyl-D-erythritol + ATP <=> 2-Phospho-4-(cytidine 5'-diphospho)-2-C-methyl-D-erythritol + ADP (R05634, EC 2.7.1.148). Catalysed by 4-diphosphocytidyl-2-C-methyl-D-erythritol kinase: CQW49_19125.
Step 5: 2-Phospho-4-(cytidine 5'-diphospho)-2-C-methyl-D-erythritol <=> 2-C-Methyl-D-erythritol 2,4-cyclodiphosphate. 2-Phospho-4-(cytidine 5'-diphospho)-2-C-methyl-D-erythritol <=> 2-C-Methyl-D-erythritol 2,4-cyclodiphosphate + CMP (R05637, EC 4.6.1.12). Catalysed by 2-C-methyl-D-erythritol 4-phosphate cytidylyltransferase / 2-C-methyl-D-erythritol 2,4-cyclodiphosphate synthase: ispDF.
Step 6: 2-C-Methyl-D-erythritol 2,4-cyclodiphosphate <=> 1-Hydroxy-2-methyl-2-butenyl 4-diphosphate. 2-C-Methyl-D-erythritol 2,4-cyclodiphosphate + 2 Reduced ferredoxin <=> 1-Hydroxy-2-methyl-2-butenyl 4-diphosphate + H2O + 2 Oxidized ferredoxin (R08689, EC 1.17.7.1). Catalysed by (E)-4-hydroxy-3-methylbut-2-enyl-diphosphate synthase: CQW49_12305. Alternatively: 1-Hydroxy-2-methyl-2-butenyl 4-diphosphate + H2O + Oxidized flavodoxin <=> 2-C-Methyl-D-erythritol 2,4-cyclodiphosphate + Reduced flavodoxin (R10859, EC 1.17.7.3). Catalysed by (E)-4-hydroxy-3-methylbut-2-enyl-diphosphate synthase: CQW49_12305.
Step 7: 1-Hydroxy-2-methyl-2-butenyl 4-diphosphate <=> Isopentenyl diphosphate. 1-Hydroxy-2-methyl-2-butenyl 4-diphosphate + 2 Reduced ferredoxin + 2 H+ <=> Isopentenyl diphosphate + 2 Oxidized ferredoxin + H2O (R05884, EC 1.17.7.4). Catalysed by 4-hydroxy-3-methylbut-2-en-1-yl diphosphate reductase: CQW49_17525.
Step 8: Isopentenyl diphosphate <=> Dimethylallyl diphosphate. Reaction R01123. No gene is listed for this step.

Reaction sequence 57 (genes listed for only part of it)
Step 1: Malonyl-[acyl-carrier protein] <=> Malonyl-[acp] methyl ester. Reaction R09543. No gene is listed for this step.
Step 2: Malonyl-[acp] methyl ester <=> 3-Ketoglutaryl-[acp] methyl ester. Malonyl-[acp] methyl ester + Malonyl-[acyl-carrier protein] <=> 3-Ketoglutaryl-[acp] methyl ester + CO2 + Acyl-carrier protein (R10115, EC 2.3.1.179, 2.3.1.41). Catalysed by 3-oxoacyl-[acyl-carrier-protein] synthase I: CQW49_09315; 3-oxoacyl-[acyl-carrier-protein] synthase II: fabF, CQW49_23780.
Step 3: 3-Ketoglutaryl-[acp] methyl ester <=> 3-Hydroxyglutaryl-[acp] methyl ester. 3-Ketoglutaryl-[acp] methyl ester + NADPH + H+ <=> 3-Hydroxyglutaryl-[acp] methyl ester + NADP+ (R10116, EC 1.1.1.100). Catalysed by 3-oxoacyl-[acyl-carrier protein] reductase: CQW49_04145, CQW49_17680.
Step 4: 3-Hydroxyglutaryl-[acp] methyl ester <=> Enoylglutaryl-[acp] methyl ester. 3-Hydroxyglutaryl-[acp] methyl ester <=> Enoylglutaryl-[acp] methyl ester + H2O (R10117, EC 4.2.1.59). Catalysed by 3-hydroxyacyl-[acyl-carrier-protein] dehydratase: fabZ.
Step 5: Enoylglutaryl-[acp] methyl ester <=> Glutaryl-[acp] methyl ester. Enoylglutaryl-[acp] methyl ester + NADPH + H+ <=> Glutaryl-[acp] methyl ester + NADP+ (R10118, EC 1.3.1.10). Catalysed by enoyl-[acyl-carrier protein] reductase I: CQW49_09320, CQW49_16835.
Step 6: Glutaryl-[acp] methyl ester <=> 3-Ketopimeloyl-[acp] methyl ester. Glutaryl-[acp] methyl ester + Malonyl-[acyl-carrier protein] <=> 3-Ketopimeloyl-[acp] methyl ester + CO2 + Acyl-carrier protein (R10119, EC 2.3.1.179, 2.3.1.41). Catalysed by 3-oxoacyl-[acyl-carrier-protein] synthase I: CQW49_09315; 3-oxoacyl-[acyl-carrier-protein] synthase II: fabF, CQW49_23780.
Step 7: 3-Ketopimeloyl-[acp] methyl ester <=> 3-Hydroxypimeloyl-[acp] methyl ester. 3-Ketopimeloyl-[acp] methyl ester + NADPH + H+ <=> 3-Hydroxypimeloyl-[acp] methyl ester + NADP+ (R10120, EC 1.1.1.100). Catalysed by 3-oxoacyl-[acyl-carrier protein] reductase: CQW49_04145, CQW49_17680.
Step 8: 3-Hydroxypimeloyl-[acp] methyl ester <=> Enoylpimeloyl-[acp] methyl ester. 3-Hydroxypimeloyl-[acp] methyl ester <=> Enoylpimeloyl-[acp] methyl ester + H2O (R10121, EC 4.2.1.59). Catalysed by 3-hydroxyacyl-[acyl-carrier-protein] dehydratase: fabZ.
Step 9: Enoylpimeloyl-[acp] methyl ester <=> Pimeloyl-[acyl-carrier protein] methyl ester. Enoylpimeloyl-[acp] methyl ester + NADPH + H+ <=> Pimeloyl-[acyl-carrier protein] methyl ester + NADP+ (R10122, EC 1.3.1.10). Catalysed by enoyl-[acyl-carrier protein] reductase I: CQW49_09320, CQW49_16835.
Step 10: Pimeloyl-[acyl-carrier protein] methyl ester <=> Pimeloyl-[acyl-carrier protein]. Reaction R09725. No gene is listed for this step.

Reaction sequence 58 (genes listed for only part of it)
Step 1: UDP-N-acetyl-alpha-D-glucosamine <=> UDP-3-O-(3-hydroxytetradecanoyl)-N-acetylglucosamine. (3R)-3-Hydroxytetradecanoyl-[acyl-carrier protein] + UDP-N-acetyl-alpha-D-glucosamine <=> Acyl-carrier protein + UDP-3-O-(3-hydroxytetradecanoyl)-N-acetylglucosamine (R04567, EC 2.3.1.129). Catalysed by UDP-N-acetylglucosamine acyltransferase: CQW49_00480.
Step 2: UDP-3-O-(3-hydroxytetradecanoyl)-N-acetylglucosamine <=> UDP-3-O-(3-hydroxytetradecanoyl)-D-glucosamine. UDP-3-O-(3-hydroxytetradecanoyl)-N-acetylglucosamine + H2O <=> UDP-3-O-(3-hydroxytetradecanoyl)-D-glucosamine + Acetate (R04587, EC 3.5.1.108). Catalysed by UDP-3-O-[3-hydroxymyristoyl] N-acetylglucosamine deacetylase: lpxC (CQW49_11275).
Step 3: UDP-3-O-(3-hydroxytetradecanoyl)-D-glucosamine <=> UDP-2,3-bis(3-hydroxytetradecanoyl)glucosamine. UDP-3-O-(3-hydroxytetradecanoyl)-D-glucosamine + (3R)-3-Hydroxytetradecanoyl-[acyl-carrier protein] <=> UDP-2,3-bis(3-hydroxytetradecanoyl)glucosamine + Acyl-carrier protein (R04550, EC 2.3.1.191). Catalysed by UDP-3-O-[3-hydroxymyristoyl] glucosamine N-acyltransferase: lpxD (CQW49_00470).
Step 4: UDP-2,3-bis(3-hydroxytetradecanoyl)glucosamine <=> Lipid X. Reaction R04549. No gene is listed for this step.
Step 5: UDP-2,3-bis(3-hydroxytetradecanoyl)glucosamine + Lipid X <=> Lipid A disaccharide. UDP-2,3-bis(3-hydroxytetradecanoyl)glucosamine + Lipid X <=> UDP + Lipid A disaccharide (R04606, EC 2.4.1.182). Catalysed by lipid-A-disaccharide synthase: lpxB (CQW49_00485).
Step 6: Lipid A disaccharide <=> 2,3,2'3'-Tetrakis(3-hydroxytetradecanoyl)-D-glucosaminyl-1,6-beta-D-glucosamine 1,4'-bisphosphate. ATP + Lipid A disaccharide <=> ADP + 2,3,2'3'-Tetrakis(3-hydroxytetradecanoyl)-D-glucosaminyl-1,6-beta-D-glucosamine 1,4'-bisphosphate (R04657, EC 2.7.1.130). Catalysed by tetraacyldisaccharide 4'-kinase: lpxK (CQW49_17610).
Step 7: 2,3,2'3'-Tetrakis(3-hydroxytetradecanoyl)-D-glucosaminyl-1,6-beta-D-glucosamine 1,4'-bisphosphate <=> 3-Deoxy-D-manno-octulosonyl-lipid IV(A). 2,3,2'3'-Tetrakis(3-hydroxytetradecanoyl)-D-glucosaminyl-1,6-beta-D-glucosamine 1,4'-bisphosphate + CMP-3-deoxy-D-manno-octulosonate <=> 3-Deoxy-D-manno-octulosonyl-lipid IV(A) + CMP (R04658, EC 2.4.99.12). Catalysed by 3-deoxy-D-manno-octulosonic-acid transferase: CQW49_17605.
Step 8: 3-Deoxy-D-manno-octulosonyl-lipid IV(A) <=> KDO2-lipid IVA. 3-Deoxy-D-manno-octulosonyl-lipid IV(A) + CMP-3-deoxy-D-manno-octulosonate <=> KDO2-lipid IVA + CMP (R05074, EC 2.4.99.13). Catalysed by 3-deoxy-D-manno-octulosonic-acid transferase: CQW49_17605.
Step 9: KDO2-lipid IVA <=> Lauroyl-KDO2-lipid IV(A). Reaction R05146. No gene is listed for this step.
Step 10: Lauroyl-KDO2-lipid IV(A) <=> KDO2-lipid A. Reaction R05075. No gene is listed for this step.

Reaction sequence 59
Step 1: L-Glutamine <=> Carbamoyl phosphate. Reaction R00575 (CQW49_10590, CQW49_11955), as in step 2 of reaction sequence 16.
Step 2: Carbamoyl phosphate <=> N-Carbamoyl-L-aspartate. Carbamoyl phosphate + L-Aspartate <=> Orthophosphate + N-Carbamoyl-L-aspartate (R01397, EC 2.1.3.2). Catalysed by aspartate carbamoyltransferase catalytic subunit: pyrB (CQW49_10330).
Step 3: N-Carbamoyl-L-aspartate <=> (S)-Dihydroorotate. (S)-Dihydroorotate + H2O <=> N-Carbamoyl-L-aspartate (R01993, EC 3.5.2.3). Catalysed by dihydroorotase: CQW49_02145, CQW49_20500.
Step 4: (S)-Dihydroorotate <=> Orotate. (S)-Dihydroorotate + Quinone <=> Orotate + Hydroquinone (R01868, EC 1.3.5.2). Catalysed by dihydroorotate dehydrogenase: CQW49_09285.
Step 5: Orotate + 5-Phospho-alpha-D-ribose 1-diphosphate <=> Orotidine 5'-phosphate. Orotidine 5'-phosphate + Diphosphate <=> Orotate + 5-Phospho-alpha-D-ribose 1-diphosphate (R01870, EC 2.4.2.10). Catalysed by orotate phosphoribosyltransferase: pyrE (CQW49_16180).
Step 6: Orotidine 5'-phosphate <=> UMP. Orotidine 5'-phosphate <=> UMP + CO2 (R00965, EC 4.1.1.23). Catalysed by orotidine-5'-phosphate decarboxylase: CQW49_20550.

Reaction sequence 60 (genes listed for only part of it)
Step 1: L-Glutamyl-tRNA(Glu) <=> (S)-4-Amino-5-oxopentanoate. Reaction R04109. No gene is listed for this step.
Step 2: (S)-4-Amino-5-oxopentanoate <=> 5-Aminolevulinate. Reaction R02272. No gene is listed for this step.
Step 3: 5-Aminolevulinate <=> Porphobilinogen. Reaction R00036 (CQW49_01135), as in step 4 of reaction sequence 55.
Step 4: Porphobilinogen <=> Hydroxymethylbilane. Reaction R00084 (CQW49_06515), as in step 5 of reaction sequence 55.
Step 5: Hydroxymethylbilane <=> Uroporphyrinogen III. Reaction R03165 (CQW49_06510), as in step 6 of reaction sequence 55.
Step 6: Uroporphyrinogen III <=> Precorrin 2. 2 S-Adenosyl-L-methionine + Uroporphyrinogen III <=> 2 S-Adenosyl-L-homocysteine + Precorrin 2 (R03194, EC 2.1.1.107). Catalysed by uroporphyrin-III C-methyltransferase / precorrin-2 dehydrogenase / sirohydrochlorin ferrochelatase: cobA (CQW49_21195).
Step 7: Precorrin 2 <=> Sirohydrochlorin. Precorrin 2 + NAD+ <=> Sirohydrochlorin + NADH + H+ (R03947, EC 1.3.1.76). Catalysed by uroporphyrin-III C-methyltransferase / precorrin-2 dehydrogenase / sirohydrochlorin ferrochelatase: cobA.
Step 8: Sirohydrochlorin <=> Siroheme. Siroheme + 2 H+ <=> Fe2+ + Sirohydrochlorin (R02864, EC 4.99.1.4). Catalysed by uroporphyrin-III C-methyltransferase / precorrin-2 dehydrogenase / sirohydrochlorin ferrochelatase: cobA.

Reaction sequence 61
Step 1: UDP <=> dUDP. Reaction R02018 (CQW49_05140), as in step 7 of reaction sequence 53.
Step 2: dUDP <=> dUTP. Reaction R02331 (CQW49_01360), as in step 8 of reaction sequence 53.
Step 3: dUTP <=> dUMP. dUTP + H2O <=> dUMP + Diphosphate (R02100, EC 3.6.1.23). Catalysed by dUTP diphosphatase: CQW49_21240.
Step 4: dUMP <=> dTMP. 5,10-Methylenetetrahydrofolate + dUMP + NADPH + H+ <=> Tetrahydrofolate + dTMP + NADP+ (R06613, EC 2.1.1.148). Catalysed by thymidylate synthase (FAD): thyX (CQW49_18435).
Step 5: dTMP <=> dTDP. ATP + dTMP <=> ADP + dTDP (R02094, EC 2.7.4.9). Catalysed by dTMP kinase: CQW49_01320.
Step 6: dTDP <=> dTTP. ATP + dTDP <=> ADP + dTTP (R02093, EC 2.7.4.6). Catalysed by nucleoside-diphosphate kinase: CQW49_01360.

Reaction sequence 62 (genes listed for only part of it)
Step 1: Sulfur-carrier protein <=> Adenylyl-[sulfur-carrier protein]. Reaction R07459. No gene is listed for this step.
Step 2: Adenylyl-[sulfur-carrier protein] <=> Thiocarboxy-[sulfur-carrier protein]. Reaction R07461. No gene is listed for this step.
Step 3: New starting compound: Glycine <=> Iminoglycine. Glycine + Oxygen <=> Iminoglycine + Hydrogen peroxide (R07463, EC 1.4.3.19). Catalysed by glycine oxidase: CQW49_14270.
Step 4: 1-Deoxy-D-xylulose 5-phosphate + Iminoglycine + Thiocarboxy-[sulfur-carrier protein] <=> 2-[(2R,5Z)-2-Carboxy-4-methylthiazol-5(2H)-ylidene]ethyl phosphate. 1-Deoxy-D-xylulose 5-phosphate + Iminoglycine + Thiocarboxy-[sulfur-carrier protein] <=> 2-[(2R,5Z)-2-Carboxy-4-methylthiazol-5(2H)-ylidene]ethyl phosphate + Sulfur-carrier protein + 2 H2O (R10247, EC 2.8.1.10). Catalysed by thiazole synthase: CQW49_14260.
Step 5: 2-[(2R,5Z)-2-Carboxy-4-methylthiazol-5(2H)-ylidene]ethyl phosphate <=> 2-(2-Carboxy-4-methylthiazol-5-yl)ethyl phosphate. Reaction R09977. No gene is listed for this step.
Step 6: New starting compound: Aminoimidazole ribotide <=> 4-Amino-2-methyl-5-(phosphooxymethyl)pyrimidine. Aminoimidazole ribotide + S-Adenosyl-L-methionine <=> 4-Amino-2-methyl-5-(phosphooxymethyl)pyrimidine + 5'-Deoxyadenosine + L-Methionine + Formate + CO (R03472, EC 4.1.99.17). Catalysed by phosphomethylpyrimidine synthase: CQW49_04940.
Step 7: 4-Amino-2-methyl-5-(phosphooxymethyl)pyrimidine <=> 4-Amino-5-hydroxymethyl-2-methylpyrimidine diphosphate. ATP + 4-Amino-2-methyl-5-(phosphooxymethyl)pyrimidine <=> ADP + 4-Amino-5-hydroxymethyl-2-methylpyrimidine diphosphate (R04509, EC 2.7.4.7). Catalysed by hydroxymethylpyrimidine/phosphomethylpyrimidine kinase: thiD (CQW49_13110).
Step 8: 4-Amino-5-hydroxymethyl-2-methylpyrimidine diphosphate + 2-(2-Carboxy-4-methylthiazol-5-yl)ethyl phosphate <=> Thiamin monophosphate. 4-Amino-5-hydroxymethyl-2-methylpyrimidine diphosphate + 2-(2-Carboxy-4-methylthiazol-5-yl)ethyl phosphate <=> Thiamin monophosphate + Diphosphate + CO2 (R10712, EC 2.5.1.3). Catalysed by thiamine-phosphate pyrophosphorylase: CQW49_09105, CQW49_14255.
Step 9: Thiamin monophosphate <=> Thiamin diphosphate. ATP + Thiamin monophosphate <=> ADP + Thiamin diphosphate (R00617, EC 2.7.4.16). Catalysed by thiamine-monophosphate kinase: thiL (CQW49_19500).

Reaction sequence 63
Step 1: L-Tyrosine <=> 3-(4-Hydroxyphenyl)pyruvate. L-Tyrosine + 2-Oxoglutarate <=> 3-(4-Hydroxyphenyl)pyruvate + L-Glutamate (R00734, EC 2.6.1.1, 2.6.1.9). Catalysed by aspartate aminotransferase: CQW49_01260; histidinol-phosphate aminotransferase: CQW49_07145, CQW49_08850.
Step 2: 3-(4-Hydroxyphenyl)pyruvate <=> Homogentisate. 3-(4-Hydroxyphenyl)pyruvate + Oxygen <=> Homogentisate + CO2 (R02521, EC 1.13.11.27). Catalysed by 4-hydroxyphenylpyruvate dioxygenase: hppD (CQW49_05645).
Step 3: Homogentisate <=> 4-Maleylacetoacetate. Homogentisate + Oxygen <=> 4-Maleylacetoacetate (R02519, EC 1.13.11.5). Catalysed by homogentisate 1,2-dioxygenase: CQW49_05640.
Step 4: 4-Maleylacetoacetate <=> 4-Fumarylacetoacetate (R03181, EC 5.2.1.2). Catalysed by maleylacetoacetate isomerase: maiA (CQW49_05650).
Step 5: 4-Fumarylacetoacetate <=> Acetoacetate + Fumarate. Acetoacetate + Fumarate <=> 4-Fumarylacetoacetate + H2O (R01364, EC 3.7.1.2). Catalysed by fumarylacetoacetate (FAA) hydrolase: CQW49_05635.

Reaction sequence 64 (genes listed for only part of it)
Step 1: Chorismate <=> 4-Hydroxybenzoate. Reaction R01302. No gene is listed for this step.
Step 2: 4-Hydroxybenzoate + all-trans-Polyprenyl diphosphate <=> 4-Hydroxy-3-polyprenylbenzoate. all-trans-Polyprenyl diphosphate + 4-Hydroxybenzoate <=> 4-Hydroxy-3-polyprenylbenzoate + Diphosphate (R05000, EC 2.5.1.39). Catalysed by 4-hydroxybenzoate polyprenyltransferase: CQW49_17580.
Step 3: 4-Hydroxy-3-polyprenylbenzoate <=> 2-Polyprenylphenol. Reaction R04985. No gene is listed for this step.
Step 4: 2-Polyprenylphenol <=> 2-Polyprenyl-6-hydroxyphenol. Reaction R08768. No gene is listed for this step.
Step 5: 2-Polyprenyl-6-hydroxyphenol <=> 2-Polyprenyl-6-methoxyphenol. 2-Polyprenyl-6-hydroxyphenol + S-Adenosyl-L-methionine <=> 2-Polyprenyl-6-methoxyphenol + S-Adenosyl-L-homocysteine (R08769, EC 2.1.1.222). Catalysed by 2-polyprenyl-6-hydroxyphenyl methylase / 3-demethylubiquinone-9 3-methyltransferase: CQW49_02235.
Step 6: 2-Polyprenyl-6-methoxyphenol <=> 2-Methoxy-6-all-trans-polyprenyl-1,4-benzoquinol. 2-Polyprenyl-6-methoxyphenol + Oxygen <=> 2-Methoxy-6-all-trans-polyprenyl-1,4-benzoquinol + H2O (R12658, EC 1.14.13.-). Catalysed by 2-octaprenyl-6-methoxyphenol hydroxylase: CQW49_20445.
Step 7: 2-Methoxy-6-all-trans-polyprenyl-1,4-benzoquinol <=> 5-Methoxy-2-methyl-3-(all-trans-polyprenyl)benzene-1,4-diol. S-Adenosyl-L-methionine + 2-Methoxy-6-all-trans-polyprenyl-1,4-benzoquinol <=> S-Adenosyl-L-homocysteine + 5-Methoxy-2-methyl-3-(all-trans-polyprenyl)benzene-1,4-diol (R09737, EC 2.1.1.201). Catalysed by demethylmenaquinone methyltransferase / 2-methoxy-6-polyprenyl-1,4-benzoquinol methylase: CQW49_18430.
Step 8: 5-Methoxy-2-methyl-3-(all-trans-polyprenyl)benzene-1,4-diol <=> 3-Demethylubiquinol. Reaction R12067. No gene is listed for this step.
Step 9: 3-Demethylubiquinol <=> Ubiquinol. S-Adenosyl-L-methionine + 3-Demethylubiquinol <=> S-Adenosyl-L-homocysteine + Ubiquinol (R12657, EC 2.1.1.64). Catalysed by 2-polyprenyl-6-hydroxyphenyl methylase / 3-demethylubiquinone-9 3-methyltransferase: CQW49_02235.

Reaction sequence 65 (genes listed for only part of it)
Step 1: D-Erythrose 4-phosphate <=> 4-Phospho-D-erythronate. Reaction R01825. No gene is listed for this step.
Step 2: 4-Phospho-D-erythronate <=> 2-Oxo-3-hydroxy-4-phosphobutanoate. Reaction R04210. No gene is listed for this step.
Step 3: 2-Oxo-3-hydroxy-4-phosphobutanoate <=> O-Phospho-4-hydroxy-L-threonine. O-Phospho-4-hydroxy-L-threonine + 2-Oxoglutarate <=> 2-Oxo-3-hydroxy-4-phosphobutanoate + L-Glutamate (R05085, EC 2.6.1.52). Catalysed by phosphoserine aminotransferase: CQW49_10840.
Step 4: O-Phospho-4-hydroxy-L-threonine <=> 2-Amino-3-oxo-4-phosphonooxybutyrate. O-Phospho-4-hydroxy-L-threonine + NAD+ <=> 2-Amino-3-oxo-4-phosphonooxybutyrate + NADH + H+ (R05681, EC 1.1.1.262). Catalysed by 4-hydroxythreonine-4-phosphate dehydrogenase: CQW49_11310.
Step 5: 2-Amino-3-oxo-4-phosphonooxybutyrate <=> 3-Amino-2-oxopropyl phosphate. 2-Amino-3-oxo-4-phosphonooxybutyrate <=> 3-Amino-2-oxopropyl phosphate + CO2 (R07406, EC 1.1.1.262). Catalysed by 4-hydroxythreonine-4-phosphate dehydrogenase: CQW49_11310.
Step 6: 3-Amino-2-oxopropyl phosphate <=> Pyridoxine phosphate. 3-Amino-2-oxopropyl phosphate + 1-Deoxy-D-xylulose 5-phosphate <=> Pyridoxine phosphate + Orthophosphate + 2 H2O (R05838, EC 2.6.99.2). Catalysed by pyridoxine 5-phosphate synthase: CQW49_13430.
Step 7: Pyridoxine phosphate <=> Pyridoxal phosphate. Pyridoxine phosphate + Oxygen <=> Hydrogen peroxide + Pyridoxal phosphate (R00278, EC 1.4.3.5). Catalysed by pyridoxamine 5'-phosphate oxidase: pdxH (CQW49_12905).

Reaction sequence 66 (genes listed for only part of it)
Step 1: Oxaloacetate + Propanoyl-CoA <=> 2-Methylcitrate. Reaction R00931. No gene is listed for this step.
Step 2: 2-Methylcitrate <=> 2-Methyl-trans-aconitate. Reaction R11263. No gene is listed for this step.
Step 3: 2-Methyl-trans-aconitate <=> (Z)-But-2-ene-1,2,3-tricarboxylate. Reaction R11264. No gene is listed for this step.
- Alternative to steps 2-3: 2-Methylcitrate <=> (Z)-But-2-ene-1,2,3-tricarboxylate. 2-Methylcitrate <=> (Z)-But-2-ene-1,2,3-tricarboxylate + H2O (R04424, EC 4.2.1.79). Catalysed by 2-methylcitrate dehydratase: CQW49_22910.
Step 4: (Z)-But-2-ene-1,2,3-tricarboxylate <=> (2S,3R)-3-Hydroxybutane-1,2,3-tricarboxylate. (2S,3R)-3-Hydroxybutane-1,2,3-tricarboxylate <=> (Z)-But-2-ene-1,2,3-tricarboxylate + H2O (R04425, EC 4.2.1.99). Catalysed by aconitate hydratase A / 2-methylisocitrate dehydratase: acnA.
Step 5: (2S,3R)-3-Hydroxybutane-1,2,3-tricarboxylate <=> Succinate. Reaction R00409. No gene is listed for this step.
Step 6: Succinate <=> Fumarate. Reaction R02164 (CQW49_10810, CQW49_10825, CQW49_22875, sdhC, sdhD), as in step 8 of reaction sequence 2.
Step 7: Fumarate <=> (S)-Malate. Reaction R01082 (fumC), as in step 9 of reaction sequence 2.
Step 8: (S)-Malate <=> Oxaloacetate. Reaction R00342 (mdh), as in step 10 of reaction sequence 2.

Reaction sequence 67 (genes listed for only part of it)
Step 1: L-Valine <=> 3-Methyl-2-oxobutanoic acid. Reaction R01214 (CQW49_02780), as in step 5 of reaction sequence 3.
Step 2: 3-Methyl-2-oxobutanoic acid <=> 2-Dehydropantoate. 5,10-Methylenetetrahydrofolate + 3-Methyl-2-oxobutanoic acid + H2O <=> Tetrahydrofolate + 2-Dehydropantoate (R01226, EC 2.1.2.11). Catalysed by 3-methyl-2-oxobutanoate hydroxymethyltransferase: panB (CQW49_13525).
Step 3: 2-Dehydropantoate <=> (R)-Pantoate. (R)-Pantoate + NADP+ <=> 2-Dehydropantoate + NADPH + H+ (R02472, EC 1.1.1.169). Catalysed by 2-dehydropantoate 2-reductase: CQW49_01170.
Step 4: New starting compound: L-Aspartate <=> beta-Alanine. Reaction R00489. No gene is listed for this step.
Step 5: (R)-Pantoate + beta-Alanine <=> Pantothenate. ATP + (R)-Pantoate + beta-Alanine <=> AMP + Diphosphate + Pantothenate (R02473, EC 6.3.2.1). Catalysed by pantoate--beta-alanine ligase: CQW49_04620.

Reaction sequence 68
Step 1: Sulfate <=> Adenylyl sulfate. ATP + Sulfate <=> Diphosphate + Adenylyl sulfate (R00529, EC 2.7.7.4). Catalysed by bifunctional enzyme CysN/CysC: cysC (CQW49_18065); sulfate adenylyltransferase subunit 1: CQW49_00355; sulfate adenylyltransferase subunit 2: CQW49_00350, CQW49_18060.
Step 2: Adenylyl sulfate <=> 3'-Phosphoadenylyl sulfate. ATP + Adenylyl sulfate <=> ADP + 3'-Phosphoadenylyl sulfate (R00509, EC 2.7.1.25). Catalysed by bifunctional enzyme CysN/CysC: cysC.
Step 3: 3'-Phosphoadenylyl sulfate <=> Sulfite. Thioredoxin + 3'-Phosphoadenylyl sulfate <=> Thioredoxin disulfide + Sulfite + Adenosine 3',5'-bisphosphate (R02021, EC 1.8.4.8). Catalysed by phosphoadenosine phosphosulfate reductase: CQW49_00345.
Step 4: Sulfite <=> Hydrogen sulfide. Hydrogen sulfide + 3 NADP+ + 3 H2O <=> Sulfite + 3 NADPH + 3 H+ (R00858, EC 1.8.1.2). Catalysed by sulfite reductase (NADPH) hemoprotein beta-component: CQW49_00335.

Reaction sequence 69 (genes listed for only part of it)
Step 1: Acetyl-CoA <=> Acetoacetyl-CoA. Reaction R00238 (CQW49_12930, CQW49_15495, CQW49_17750), as in step 28 of reaction sequence 45.
Step 2: Acetoacetyl-CoA + Acetyl-CoA <=> (S)-3-Hydroxy-3-methylglutaryl-CoA. Reaction R01978. No gene is listed for this step.
Step 3: (S)-3-Hydroxy-3-methylglutaryl-CoA <=> Acetoacetate + Acetyl-CoA. Reaction R01360 (CQW49_12940), as in step 8 of reaction sequence 8.
Step 4: Acetoacetate <=> (R)-3-Hydroxybutanoate. (R)-3-Hydroxybutanoate + NAD+ <=> Acetoacetate + NADH + H+ (R01361, EC 1.1.1.30). Catalysed by 3-hydroxybutyrate dehydrogenase: CQW49_03370.
Step 5: From the product of step 3: Acetoacetate <=> Acetone. Acetoacetate <=> Acetone + CO2 (R01366, EC 4.1.1.4). Catalysed by acetoacetate decarboxylase: CQW49_20700.

Reaction sequence 70
Step 1: L-Ornithine <=> L-Glutamate 5-semialdehyde. L-Ornithine + 2-Oxoglutarate <=> L-Glutamate 5-semialdehyde + L-Glutamate (R00667, EC 2.6.1.13). Catalysed by ornithine--oxo-acid transaminase: CQW49_02635, rocD (CQW49_17895).
Step 2: L-Glutamate 5-semialdehyde <=> (S)-1-Pyrroline-5-carboxylate. L-Glutamate 5-semialdehyde <=> (S)-1-Pyrroline-5-carboxylate + H2O (R03314). Non-enzymatic.
Step 3: (S)-1-Pyrroline-5-carboxylate <=> L-Proline. L-Proline + NAD+ <=> (S)-1-Pyrroline-5-carboxylate + NADH + H+ (R01248, EC 1.5.1.2). Catalysed by pyrroline-5-carboxylate reductase: CQW49_02875. Alternatively: Reaction R01251 (CQW49_02875), as in step 4 of reaction sequence 32.
Step 4: L-Proline <=> (S)-1-Pyrroline-5-carboxylate. Reaction R01253 (CQW49_12965), as in step 1 of reaction sequence 43.

Reaction sequence 71 (genes listed for only part of it)
Step 1: AMP <=> IMP. Reaction R00181. No gene is listed for this step.
Step 2: IMP <=> Inosine. IMP + H2O <=> Inosine + Orthophosphate (R01126, EC 3.1.3.5). Catalysed by 5'/3'-nucleotidase: CQW49_02190.
Step 3: From the substrate of step 1: AMP <=> Adenosine. AMP + H2O <=> Adenosine + Orthophosphate (R00183, EC 3.1.3.5). Catalysed by 5'/3'-nucleotidase: CQW49_02190.
Step 4: Adenosine <=> Inosine. Adenosine + H2O <=> Inosine + Ammonia (R01560, EC 3.5.4.4). Catalysed by purine-nucleoside/S-methyl-5'-thioadenosine phosphorylase / adenosine deaminase: CQW49_12170.
Step 5: Inosine <=> Hypoxanthine. Inosine + Orthophosphate <=> Hypoxanthine + alpha-D-Ribose 1-phosphate (R01863, EC 2.4.2.1). Catalysed by purine-nucleoside phosphorylase: CQW49_15640; purine-nucleoside/S-methyl-5'-thioadenosine phosphorylase / adenosine deaminase: CQW49_12170.
Step 6: Hypoxanthine <=> Xanthine. Reaction R01768 or R01769. No gene is listed for this step.
Step 7: Xanthine <=> Urate. Reaction R02103 or R02107. No gene is listed for this step.

Reaction sequence 72 (genes listed for only part of it)
Step 1: D-Glyceraldehyde 3-phosphate <=> (5-Formylfuran-3-yl)methyl phosphate. (5-Formylfuran-3-yl)methyl phosphate + Orthophosphate + 2 H2O <=> 2 D-Glyceraldehyde 3-phosphate (R10935, EC 4.2.3.153). Catalysed by (5-formylfuran-3-yl)methyl phosphate synthase: CQW49_15595.
Step 2: (5-Formylfuran-3-yl)methyl phosphate <=> [5-(Aminomethyl)furan-3-yl]methyl phosphate. Reaction R11038. No gene is listed for this step.
Step 3: [5-(Aminomethyl)furan-3-yl]methyl phosphate <=> [5-(Aminomethyl)furan-3-yl]methyl diphosphate. [5-(Aminomethyl)furan-3-yl]methyl phosphate + ATP <=> [5-(Aminomethyl)furan-3-yl]methyl diphosphate + ADP (R11039, EC 2.7.4.31). Catalysed by 5-(aminomethyl)-3-furanmethanol phosphate kinase: CQW49_15590.
Step 4: New starting compound: L-Tyrosine <=> Tyramine. L-Tyrosine <=> Tyramine + CO2 (R00736, EC 4.1.1.28). Catalysed by aromatic-L-amino-acid/L-tryptophan decarboxylase: CQW49_12090.
Step 5: Tyramine <=> gamma-Glutamyltyramine. Reaction R10902. No gene is listed for this step.
Step 6: [5-(Aminomethyl)furan-3-yl]methyl diphosphate + gamma-Glutamyltyramine <=> (4-{4-[2-(gamma-L-Glutamylamino)ethyl]phenoxymethyl}furan-2-yl)methanamine. [5-(Aminomethyl)furan-3-yl]methyl diphosphate + gamma-Glutamyltyramine <=> (4-{4-[2-(gamma-L-Glutamylamino)ethyl]phenoxymethyl}furan-2-yl)methanamine + Diphosphate (R11040, EC 2.5.1.131). Catalysed by (4-(4-[2-(gamma-L-glutamylamino)ethyl]phenoxymethyl)furan-2-yl)methanamine synthase: CQW49_13855.

Reaction sequence 73 (genes listed for only part of it)
Step 1: L-Methionine <=> S-Adenosyl-L-methionine. Orthophosphate + Diphosphate + S-Adenosyl-L-methionine <=> ATP + L-Methionine + H2O (R00177, EC 2.5.1.6). Catalysed by S-adenosylmethionine synthetase: CQW49_04845.
Step 2: S-Adenosyl-L-methionine <=> S-Adenosyl-L-homocysteine. S-Adenosyl-L-methionine + DNA cytosine <=> S-Adenosyl-L-homocysteine + 5-Methylcytosine in DNA (R04858, EC 2.1.1.37). Catalysed by DNA (cytosine-5)-methyltransferase 1: CQW49_07590, CQW49_07785, CQW49_12520.
Step 3: S-Adenosyl-L-homocysteine <=> L-Homocysteine. S-Adenosyl-L-homocysteine + H2O <=> Adenosine + L-Homocysteine (R00192, EC 3.13.2.1). Catalysed by adenosylhomocysteinase: CQW49_14290.
Step 4: L-Serine + L-Homocysteine <=> L-Cystathionine. Reaction R01290. No gene is listed for this step.

Reaction sequence 74 (genes listed for only part of it)
Step 1: Pyruvate <=> (R)-2-Methylmalate. Reaction R07399. No gene is listed for this step.
Step 2: (R)-2-Methylmalate <=> 2-Methylmaleate. (R)-2-Methylmalate <=> 2-Methylmaleate + H2O (R03896, EC 4.2.1.35). Catalysed by 3-isopropylmalate/(R)-2-methylmalate dehydratase large subunit: leuC; 3-isopropylmalate/(R)-2-methylmalate dehydratase small subunit: leuD.
Step 3: 2-Methylmaleate <=> D-erythro-3-Methylmalate. 2-Methylmaleate + H2O <=> D-erythro-3-Methylmalate (R03898, EC 4.2.1.35). Catalysed by 3-isopropylmalate/(R)-2-methylmalate dehydratase large subunit: leuC; 3-isopropylmalate/(R)-2-methylmalate dehydratase small subunit: leuD.
Step 4: D-erythro-3-Methylmalate <=> 2-Oxobutanoate. 2-Oxobutanoate + CO2 + NADH + H+ <=> D-erythro-3-Methylmalate + NAD+ (R00994, EC 1.1.1.85). Catalysed by 3-isopropylmalate dehydrogenase: leuB.

Reaction sequence 75 (genes listed for only part of it)
Step 1: 5-(2-Hydroxyethyl)-4-methylthiazole <=> 4-Methyl-5-(2-phosphooxyethyl)thiazole. Reaction R04448. No gene is listed for this step.
Step 2: New starting compound: 4-Amino-5-hydroxymethyl-2-methylpyrimidine <=> 4-Amino-2-methyl-5-(phosphooxymethyl)pyrimidine. ATP + 4-Amino-5-hydroxymethyl-2-methylpyrimidine <=> ADP + 4-Amino-2-methyl-5-(phosphooxymethyl)pyrimidine (R03471, EC 2.7.1.49). Catalysed by hydroxymethylpyrimidine/phosphomethylpyrimidine kinase: thiD.
Step 3: 4-Amino-2-methyl-5-(phosphooxymethyl)pyrimidine <=> 4-Amino-5-hydroxymethyl-2-methylpyrimidine diphosphate. Reaction R04509 (thiD), as in step 7 of reaction sequence 62.
Step 4: 4-Amino-5-hydroxymethyl-2-methylpyrimidine diphosphate + 4-Methyl-5-(2-phosphooxyethyl)thiazole <=> Thiamin monophosphate. 4-Amino-5-hydroxymethyl-2-methylpyrimidine diphosphate + 4-Methyl-5-(2-phosphooxyethyl)thiazole <=> Diphosphate + Thiamin monophosphate (R03223, EC 2.5.1.3). Catalysed by thiamine-phosphate pyrophosphorylase: CQW49_09105, CQW49_14255.

Reaction sequence 76 (genes listed for only part of it)
Step 1: 1,6-Anhydro-N-acetyl-beta-muramate <=> N-Acetylmuramic acid 6-phosphate. ATP + 1,6-Anhydro-N-acetyl-beta-muramate + H2O <=> ADP + N-Acetylmuramic acid 6-phosphate (R12755, EC 2.7.1.170). Catalysed by anhydro-N-acetylmuramic acid kinase: CQW49_01435.
Step 2: N-Acetylmuramic acid 6-phosphate <=> N-Acetylmuramate. Reaction R11785. No gene is listed for this step.
Step 3: N-Acetylmuramate <=> N-Acetylmuramic acid alpha-1-phosphate. N-Acetylmuramate + ATP <=> N-Acetylmuramic acid alpha-1-phosphate + ADP (R11024, EC 2.7.1.221). Catalysed by N-acetylmuramate 1-kinase: CQW49_14310.
Step 4: N-Acetylmuramic acid alpha-1-phosphate <=> UDP-N-acetylmuramate. N-Acetylmuramic acid alpha-1-phosphate + UTP <=> UDP-N-acetylmuramate + Diphosphate (R11025, EC 2.7.7.99). Catalysed by N-acetyl-alpha-D-muramate 1-phosphate uridylyltransferase: CQW49_14315.

Reaction sequence 77 (genes listed for only part of it)
Step 1: Dimethylallyl diphosphate + Isopentenyl diphosphate <=> Geranyl diphosphate. Dimethylallyl diphosphate + Isopentenyl diphosphate <=> Diphosphate + Geranyl diphosphate (R01658, EC 2.5.1.1). Catalysed by farnesyl diphosphate synthase: CQW49_16515.
Step 2: Geranyl diphosphate + Isopentenyl diphosphate <=> trans,trans-Farnesyl diphosphate. Geranyl diphosphate + Isopentenyl diphosphate <=> Diphosphate + trans,trans-Farnesyl diphosphate (R02003, EC 2.5.1.10). Catalysed by farnesyl diphosphate synthase: CQW49_16515.
Step 3: trans,trans-Farnesyl diphosphate + Isopentenyl diphosphate <=> Geranylgeranyl diphosphate. Reaction R02061. No gene is listed for this step.

Reaction sequence 78 (genes listed for only part of it)
Step 1: D-Ribulose 5-phosphate <=> D-Arabinose 5-phosphate. Reaction R01530. No gene is listed for this step.
Step 2: D-Arabinose 5-phosphate <=> 3-Deoxy-D-manno-octulosonate 8-phosphate. 3-Deoxy-D-manno-octulosonate 8-phosphate + Orthophosphate <=> Phosphoenolpyruvate + D-Arabinose 5-phosphate + H2O (R03254, EC 2.5.1.55). Catalysed by 2-dehydro-3-deoxyphosphooctonate aldolase (KDO 8-P synthase): CQW49_11725.
Step 3: 3-Deoxy-D-manno-octulosonate 8-phosphate <=> 3-Deoxy-D-manno-octulosonate. Reaction R03350. No gene is listed for this step.
Step 4: 3-Deoxy-D-manno-octulosonate <=> CMP-3-deoxy-D-manno-octulosonate. CTP + 3-Deoxy-D-manno-octulosonate <=> Diphosphate + CMP-3-deoxy-D-manno-octulosonate (R03351, EC 2.7.7.38). Catalysed by 3-deoxy-manno-octulosonate cytidylyltransferase (CMP-KDO synthetase): kdsB (CQW49_04775).

Reaction sequence 79 (genes listed for only part of it)
Step 1: alpha-D-Glucose <=> alpha-D-Glucose 6-phosphate. Reaction R01786 or R02189. No gene is listed for this step.
Step 2: alpha-D-Glucose 6-phosphate <=> D-Glucose 1-phosphate. D-Glucose 1-phosphate <=> alpha-D-Glucose 6-phosphate (R00959, EC 5.4.2.2). Catalysed by phosphomannomutase / phosphoglucomutase: CQW49_16590.

This pathway is Metabolic pathways - Methylosinus trichosporium.
KEGG pathway mtw01100
